# Terpenoid backbone biosynthesis - Haemophilus influenzae F3031 (nontypeable)
KEGG pathway hif00900
Organism: Haemophilus influenzae F3031 (nontypeable) (Prokaryotes > Bacteria > other Gammaproteobacteria > Haemophilus)
Derived from the reference map by orthology, which does not show that the pathway is active here.
Class: Metabolism > Metabolism of terpenoids and polyketides

## C5 isoprenoid biosynthesis, non-mevalonate pathway (module M00096, partly present)
1. D-Glyceraldehyde 3-phosphate + Pyruvate <=> 1-Deoxy-D-xylulose 5-phosphate. Pyruvate + D-Glyceraldehyde 3-phosphate <=> 1-Deoxy-D-xylulose 5-phosphate + CO2 (R05636, EC 2.2.1.7). Catalysed by 1-deoxy-D-xylulose-5-phosphate synthase: HIBPF_07880.
2. 1-Deoxy-D-xylulose 5-phosphate => 2-C-Methyl-D-erythritol 4-phosphate. 2-C-Methyl-D-erythritol 4-phosphate + NADP+ <=> 1-Deoxy-D-xylulose 5-phosphate + NADPH + H+ (R05688, EC 1.1.1.267). Catalysed by 1-deoxy-D-xylulose-5-phosphate reductoisomerase: HIBPF_15030.
3. 2-C-Methyl-D-erythritol 4-phosphate => 4-(Cytidine 5'-diphospho)-2-C-methyl-D-erythritol. 2-C-Methyl-D-erythritol 4-phosphate + CTP <=> 4-(Cytidine 5'-diphospho)-2-C-methyl-D-erythritol + Diphosphate (R05633, EC 2.7.7.60). Catalysed by 2-C-methyl-D-erythritol 4-phosphate cytidylyltransferase: HIBPF_17140.
4. 4-(Cytidine 5'-diphospho)-2-C-methyl-D-erythritol => 2-Phospho-4-(cytidine 5'-diphospho)-2-C-methyl-D-erythritol. 4-(Cytidine 5'-diphospho)-2-C-methyl-D-erythritol + ATP <=> 2-Phospho-4-(cytidine 5'-diphospho)-2-C-methyl-D-erythritol + ADP (R05634, EC 2.7.1.148). Catalysed by 4-diphosphocytidyl-2-C-methyl-D-erythritol kinase: HIBPF_10090.
5. 2-Phospho-4-(cytidine 5'-diphospho)-2-C-methyl-D-erythritol => 2-C-Methyl-D-erythritol 2,4-cyclodiphosphate. 2-Phospho-4-(cytidine 5'-diphospho)-2-C-methyl-D-erythritol <=> 2-C-Methyl-D-erythritol 2,4-cyclodiphosphate + CMP (R05637, EC 4.6.1.12). Catalysed by 2-C-methyl-D-erythritol 2,4-cyclodiphosphate synthase: HIBPF_17150.
6. 2-C-Methyl-D-erythritol 2,4-cyclodiphosphate => 1-Hydroxy-2-methyl-2-butenyl 4-diphosphate. 2-C-Methyl-D-erythritol 2,4-cyclodiphosphate + 2 Reduced ferredoxin <=> 1-Hydroxy-2-methyl-2-butenyl 4-diphosphate + H2O + 2 Oxidized ferredoxin (R08689, EC 1.17.7.1). Catalysed by (E)-4-hydroxy-3-methylbut-2-enyl-diphosphate synthase: HIBPF_03150. Alternatively: 1-Hydroxy-2-methyl-2-butenyl 4-diphosphate + H2O + Oxidized flavodoxin <=> 2-C-Methyl-D-erythritol 2,4-cyclodiphosphate + Reduced flavodoxin (R10859, EC 1.17.7.3). Catalysed by (E)-4-hydroxy-3-methylbut-2-enyl-diphosphate synthase: HIBPF_03150.
7. 1-Hydroxy-2-methyl-2-butenyl 4-diphosphate => Isopentenyl diphosphate. 1-Hydroxy-2-methyl-2-butenyl 4-diphosphate + 2 Reduced ferredoxin + 2 H+ <=> Isopentenyl diphosphate + 2 Oxidized ferredoxin + H2O (R05884, EC 1.17.7.4). Catalysed by 4-hydroxy-3-methylbut-2-en-1-yl diphosphate reductase: HIBPF_12430.
8. Isopentenyl diphosphate <=> Dimethylallyl diphosphate. Reaction R01123. No gene is listed for this step.

## C10-C20 isoprenoid biosynthesis, bacteria (module M00364, partly present)
1. Dimethylallyl diphosphate + Isopentenyl diphosphate => Geranyl diphosphate. Dimethylallyl diphosphate + Isopentenyl diphosphate <=> Diphosphate + Geranyl diphosphate (R01658, EC 2.5.1.1). Catalysed by farnesyl diphosphate synthase: HIBPF_07870.
2. Geranyl diphosphate + Isopentenyl diphosphate => trans,trans-Farnesyl diphosphate. Geranyl diphosphate + Isopentenyl diphosphate <=> Diphosphate + trans,trans-Farnesyl diphosphate (R02003, EC 2.5.1.10). Catalysed by farnesyl diphosphate synthase: HIBPF_07870.
3. trans,trans-Farnesyl diphosphate + Isopentenyl diphosphate => Geranylgeranyl diphosphate. Reaction R02061. No gene is listed for this step.

## Further reactions
1-Hydroxy-2-methyl-2-butenyl 4-diphosphate => Dimethylallyl diphosphate. Dimethylallyl diphosphate + 2 Oxidized ferredoxin + H2O <=> 1-Hydroxy-2-methyl-2-butenyl 4-diphosphate + 2 Reduced ferredoxin + 2 H+ (R08210, EC 1.17.7.4). Catalysed by 4-hydroxy-3-methylbut-2-en-1-yl diphosphate reductase: HIBPF_12430.
trans,trans-Farnesyl diphosphate => di-trans,poly-cis-Undecaprenyl diphosphate. trans,trans-Farnesyl diphosphate + 8 Isopentenyl diphosphate <=> di-trans,poly-cis-Undecaprenyl diphosphate + 8 Diphosphate (R06447, EC 2.5.1.31). Catalysed by undecaprenyl diphosphate synthase: HIBPF_13910.
trans,trans-Farnesyl diphosphate => all-trans-Octaprenyl diphosphate. trans,trans-Farnesyl diphosphate + 5 Isopentenyl diphosphate <=> all-trans-Octaprenyl diphosphate + 5 Diphosphate (R09248, EC 2.5.1.90). Catalysed by octaprenyl-diphosphate synthase: HIBPF_14310.
